pyruvate decarboxylation in Arabidopsis thaliana
Subsystem of Model Exported from COBRA Toolbox (emilpaulitz/PCM), a genome-scale metabolic model of Arabidopsis thaliana. It holds 7 reactions and 5 genes.

1. Pyr dehydrogenase, EC 1.2.4.1
   (R)-N6-lipoyl-L-lysyl-[protein] + 2-(alpha-Hydroxyethyl)thiamine diphosphate + 0.0269627 prot_O24457 -> ThPP, Thiamine pyrophosphate + (R)-N6-(S8-acetyldihydrolipoyl)-L-lysine residue  (chloroplast)
   Genes: PDH-E1 ALPHA [At1g01090]

2. DHL acetyltransferase, EC 2.3.1.12
   (R)-N6-(S8-acetyldihydrolipoyl)-L-lysine residue + CoA + 2.46063 prot_Q9C8P0 -> [FA0705] CoA 2:0 [Acetyl coenzyme A] + (R)-N6-dihydrolipoyl-L-lysyl-(protein)  (chloroplast)
   Genes: EMB3003 [At1g34430]

3. DHL acetyltransferase (reversible), EC 2.3.1.12
   [FA0705] CoA 2:0 [Acetyl coenzyme A] + (R)-N6-dihydrolipoyl-L-lysyl-(protein) + 2.46063 prot_Q9C8P0 -> (R)-N6-(S8-acetyldihydrolipoyl)-L-lysine residue + CoA  (chloroplast)
   Genes: EMB3003 [At1g34430]

4. DHL acetyltransferase, EC 2.3.1.12
   (R)-N6-(S8-acetyldihydrolipoyl)-L-lysine residue + CoA + 2.55094 prot_Q9SQI8 -> [FA0705] CoA 2:0 [Acetyl coenzyme A] + (R)-N6-dihydrolipoyl-L-lysyl-(protein)  (chloroplast)
   Genes: LTA2 [At3g25860]

5. DHL acetyltransferase (reversible), EC 2.3.1.12
   [FA0705] CoA 2:0 [Acetyl coenzyme A] + (R)-N6-dihydrolipoyl-L-lysyl-(protein) + 2.55094 prot_Q9SQI8 -> (R)-N6-(S8-acetyldihydrolipoyl)-L-lysine residue + CoA  (chloroplast)
   Genes: LTA2 [At3g25860]

6. Pyr dehydrogenase, EC 1.2.4.1
   (R)-N6-lipoyl-L-lysyl-[protein] + 2-(alpha-Hydroxyethyl)thiamine diphosphate + 0.0252886 prot_Q9C6Z3 -> ThPP, Thiamine pyrophosphate + (R)-N6-(S8-acetyldihydrolipoyl)-L-lysine residue  (chloroplast)
   Genes: PDH-E1 BETA [At1g30120]

7. Pyr dehydrogenase, EC 1.2.4.1
   (R)-N6-lipoyl-L-lysyl-[protein] + 2-(alpha-Hydroxyethyl)thiamine diphosphate + 0.0251572 prot_O64688 -> ThPP, Thiamine pyrophosphate + (R)-N6-(S8-acetyldihydrolipoyl)-L-lysine residue  (chloroplast)
   Genes: AT2G34590 [At2g34590]

Genes: EMB3003, LTA2, PDH-E1 ALPHA, PDH-E1 BETA, AT2G34590